Porphyrin and chlorophyll metabolism in Lactobacillus sp. UMNPBX18
Subsystem of Lactobacillus sp. UMNPBX18 (Tjmoutinho/Lactobacillus), a genome-scale metabolic model of Lactobacillus sp. UMNPBX18. It holds 14 reactions and 2 genes.
The model file names no subsystems; reactions are grouped by the subsystem or pathway that their identifiers have in BiGG, VMH, KEGG or MetaCyc, so a group may be only a fragment of its pathway.

- ATP + L-Glutamate + tRNA-Glu => PPi + AMP + H+ + L-Glutamyl-tRNA-Glu in the cytosol. L-Glutamate:tRNA(Glu) ligase (AMP-forming) (EC 6.1.1.17, 6.1.1.24), encoded by 2042029_._3_._peg_._122.
- Protoporphyrin + Fe2+ <=> Heme + 2 H+ in the cytosol. protoheme ferro-lyase (protoporphyrin-forming) (EC 4.99.1.1), encoded by 2042029_._3_._peg_._1699.
- ATP + H+ + Cobinamide => Triphosphate + Adenosyl cobinamide in the cytosol. ATP:cobinamide Cobeta-adenosyltransferase (EC 2.5.1.17), no gene assigned.
- ATP + Adenosyl cobinamide => ADP + H+ + Adenosyl cobinamide phosphate in the cytosol. Adenosyl cobinamide kinase (EC 2.7.1.156), no gene assigned.
- GTP + Adenosyl cobinamide phosphate => PPi + H+ + Adenosylcobinamide-GDP in the cytosol. Adenosyl cobinamide phosphate guanyltransferase (EC 2.7.7.62), no gene assigned.
- alpha-Ribazole + Adenosylcobinamide-GDP => H+ + GMP + Calomide in the cytosol. Adenosylcobalamin 5'-phosphate synthase (EC 2.7.8.26), no gene assigned.
- 6 H2O + 2 Protoporphyrin => 3 O2 + 2 ProtoporphyrinogenIX in the cytosol. Protoporphyrinogen-IX:oxygen oxidoreductase (EC 1.3.3.4), no gene assigned.
- 2 H2O + 2 CO2 + ProtoporphyrinogenIX => O2 + 2 H+ + CoproporphyrinogenIII in the cytosol. Coproporphyrinogen:oxygen oxidoreductase(decarboxylating) (EC 1.3.3.3), no gene assigned.
- 4 CO2 + CoproporphyrinogenIII => 4 H+ + UroporphyrinogenIII in the cytosol. Uroporphyrinogen-III carboxy-lyase (EC 4.1.1.37), no gene assigned.
- 2 S-Adenosyl-L-methionine + UroporphyrinogenIII => 2 S-Adenosyl-homocysteine + H+ + Precorrin 2 in the cytosol. S-Adenosyl-L-methionine:uroporphyrin-III C-methyltransferase (EC 2.1.1.107), no gene assigned.
- NAD + Precorrin 2 => NADH + 2 H+ + Sirohydrochlorin in the cytosol. S-Adenosyl-L-methionine:uroporphyrin-III C-methyltransferase (EC 1.3.1.76), no gene assigned.
- Sirohydrochlorin + Fe2+ => 2 H+ + Siroheme in the cytosol. S-Adenosyl-L-methionine:uroporphyrin-III C-methyltransferase (EC 4.99.1.4), no gene assigned.
- Nicotinate ribonucleotide + Dimethylbenzimidazole => H+ + Niacin + alpha-Ribazole 5'-phosphate in the cytosol. Nicotinate-nucleotide:dimethylbenzimidazole phospho-D-ribosyltransferase (EC 2.4.2.21), no gene assigned.
- H2O + alpha-Ribazole 5'-phosphate => Phosphate + alpha-Ribazole in the cytosol. alpha-ribazole 5-phosphate phosphatase (EC 3.1.3.73), no gene assigned.

Genes: 2042029_._3_._peg_._122, 2042029_._3_._peg_._1699